Purine Nucleotides De Novo Biosynthesis (SMP0442662)

Organism: Paraprevotella clara YIT 11840
Category: Metabolite Pathway / Metabolic
Propagated by homology from SMP0000927

Description:
The biosynthesis of purine nucleotides is a complex process that begins with a phosphoribosyl pyrophosphate. This compound interacts with water and L-glutamine through a amidophosphoribosyl transferase resulting in a pyrophosphate, L-glutamic acid and a 5-phosphoribosylamine. The latter compound proceeds to interact with a glycine through an ATP driven phosphoribosylamine-glycine ligase resulting in the addition of glycine to the compound. This reaction releases an ADP, a phosphate, a hydrogen ion and a N1-(5-phospho-β-D-ribosyl)glycinamide. The latter compound interacts with formic acid, through an ATP driven phosphoribosylglycinamide formyltransferase 2 resulting in a phosphate, an ADP, a hydrogen ion and a 5-phosphoribosyl-N-formylglycinamide. The latter compound interacts with L-glutamine, and water through an ATP-driven phosphoribosylformylglycinamide synthetase resulting in a release of a phosphate, an ADP, a hydrogen ion, a L-glutamic acid and a 2-(formamido)-N1-(5-phospho-D-ribosyl)acetamidine. The latter compound interacts with an ATP driven phosphoribosylformylglycinamide cyclo-ligase resulting in a release of ADP, a phosphate, a hydrogen ion and a 5-aminoimidazole ribonucleotide. The latter compound interacts with a hydrogen carbonate through an ATP driven N5-carboxyaminoimidazole ribonucleotide synthetase resulting in a release of a phosphate, an ADP, a hydrogen ion and a N5-carboxyaminoimidazole ribonucleotide.The latter compound then interacts with a N5-carboxyaminoimidazole ribonucleotide mutase resulting in a 5-amino-1-(5-phospho-D-ribosyl)imidazole-4-carboxylate. This compound interacts with an L-aspartic acid through an ATP driven phosphoribosylaminoimidazole-succinocarboxamide synthase resulting in a phosphate, an ADP, a hydrogen ion and a SAICAR. SAICAR interacts with an adenylosuccinate lyase resulting in a fumaric acid and an AICAR. AICAR interacts with a formyltetrahydrofolate through a AICAR transformylase / IMP cyclohydrolase resulting in a release of a tetrahydropterol mono-l-glutamate and a FAICAR. The latter compound, FAICAR, interacts in a reversible reaction through a AICAR transformylase / IMP cyclohydrolase resulting in a release of water and Inosinic acid. Inosinic acid can be metabolized to produce dGTP and dATP three different methods each. dGTP: Inosinic acid, water and NAD are processed by IMP dehydrogenase resulting in a release of NADH, a hydrogen ion and Xanthylic acid. Xanthylic acid interacts with L-glutamine, and water through an ATP driven GMP synthetase resulting in pyrophosphate, AMP, L-glutamic acid, a hydrogen ion and Guanosine monophosphate. The latter compound is the phosphorylated by reacting with an ATP driven guanylate kinase resulting in a release of ADP and a Gaunosine diphosphate. Guanosine diphosphate can be metabolized in three different ways: 1.-Guanosine diphosphate is phosphorylated by an ATP-driven nucleoside diphosphate kinase resulting in an ADP and a Guanosine triphosphate. This compound interacts with a reduced flavodoxin protein through a ribonucleoside-triphosphate reductase resulting in a oxidized flavodoxin a water moleculer and a dGTP 2.-Guanosine diphosphate interacts with a reduced NrdH glutaredoxin-like proteins through a ribonucleoside-diphosphate reductase 2 resulting in the release of an oxidized NrdH glutaredoxin-like protein, a water molecule and a dGDP. The dGDP is then phosphorylated by interacting with an ATP-driven nucleoside diphosphate kinase resulting in an ADP and dGTP. 3.-Guanosine diphosphate interacts with a reduced thioredoxin ribonucleoside diphosphate reductase 1 resulting in a release of a water molecule, an oxidized thioredoxin and a dGDP. The dGDP is then phosphorylated by interacting with an ATP-driven nucleoside diphosphate kinase resulting in an ADP and dGTP. dATP: Inosinic acid interacts with L-aspartic acid through an GTP driven adenylosuccinate synthase results in the release of GDP, a hydrogen ion, a phosphate and N(6)-(1,2-dicarboxyethyl)AMP. The latter compound is then cleaved by a adenylosuccinate lyase resulting in a fumaric acid and an Adenosine monophosphate. This compound is then phosphorylated by an adenylate kinase resulting in the release of ATP and an adenosine diphosphate. Adenosine diphosphate can be metabolized in three different ways: 1.-Adenosine diphosphate is involved in a reversible reaction by interacting with a hydrogen ion and a phosphate through a ATP synthase / thiamin triphosphate synthase resulting in a hydrogen ion, a water molecule and an Adenosine triphosphate. The adenosine triphosphate interacts with a reduced flavodoxin through a ribonucleoside-triphosphate reductase resulting in an oxidized flavodoxin, a water molecule and a dATP 2.- Adenosine diphosphate interacts with an reduced thioredoxin through a ribonucleoside diphosphate reductase 1 resulting in a release of a water molecule, a oxidized thioredoxin and a dADP. The dADP is then phosphorylated by a nucleoside diphosphate kinase resulting in the release of ADP and a dATP 3.- Adenosine diphosphate interacts with an reduced NrdH glutaredoxin-like protein through a ribonucleoside diphosphate reductase 2 resulting in a release of a water molecule, a oxidized glutaredoxin-like protein and a dADP. The dADP is then phosphorylated by a nucleoside diphosphate kinase resulting in the release of ADP and a dATP